Transport, periplasmatic in Escherichia coli KTE161 (part 4 of 6)
Subsystem of AGORA2 Escherichia coli KTE161, a genome-scale metabolic model of Escherichia coli KTE161, version 2.01. It holds 1153 reactions.

reaction | equation | compartment | EC | gene rule | PMID
GLYASNabcpp: Glycyl-L-asparagine transport via ABC system, periplasmatic | ATP [cytosol] + Glycyl-L-asparagine [periplasm] + Water [cytosol] → ADP [cytosol] + Glycyl-L-asparagine [cytosol] + proton [cytosol] + hydrogenphosphate [cytosol] | several | - | - | -
GLYASPtex: Glycyl-L-aspartate diffusion extracellular to periplasm | Glycyl-L-aspartate [extracellular space] ⇌ Glycyl-L-aspartate [periplasm] | several | - | - | -
GLYASPabcpp: Glycyl-L-aspartate transport via ABC system, periplasmatic | ATP [cytosol] + Glycyl-L-aspartate [periplasm] + Water [cytosol] → ADP [cytosol] + Glycyl-L-aspartate [cytosol] + proton [cytosol] + hydrogenphosphate [cytosol] | several | - | - | -
GLYBtex: glycine betaine diffusion extracellular to periplasm | glycine betaine [extracellular space] ⇌ glycine betaine [periplasm] | several | - | - | -
GLYBabcpp: Glycine betaine transport via ABC system, periplasmatic | ATP [cytosol] + glycine betaine [periplasm] + Water [cytosol] → ADP [cytosol] + glycine betaine [cytosol] + proton [cytosol] + hydrogenphosphate [cytosol] | several | - | - | -
GLYBt2rpp: Glycine betaine transport via proton symport, reversible, periplasmatic | glycine betaine [periplasm] + proton [periplasm] ⇌ glycine betaine [cytosol] + proton [cytosol] | several | - | - | -
GLYC3Ptex: Glycerol 3-phosphate diffusion extracellular to periplasm | Glycerol 3-phosphate [extracellular space] ⇌ Glycerol 3-phosphate [periplasm] | several | - | - | -
GLYC3Pabcpp: sn-Glycerol 3-phosphate transport via ABC system, periplasmatic | ATP [cytosol] + Glycerol 3-phosphate [periplasm] + Water [cytosol] → ADP [cytosol] + Glycerol 3-phosphate [cytosol] + proton [cytosol] + hydrogenphosphate [cytosol] | several | 3.6.3.20 | - | -
GLYC3Ptipp: glycerol-3-phosphate transport in via proton symport irreversible, periplasmatic | Glycerol 3-phosphate [periplasm] + proton [periplasm] → Glycerol 3-phosphate [cytosol] + proton [cytosol] | several | - | - | -
GLYCYStex: Gly-Cys diffusion extracellular to periplasm | Gly-Cys [extracellular space] ⇌ Gly-Cys [periplasm] | several | - | - | -
GLYCYSabcpp: Gly-Cys ABC transporter, periplasmatic | ATP [cytosol] + Gly-Cys [periplasm] + Water [cytosol] → ADP [cytosol] + Gly-Cys [cytosol] + proton [cytosol] + hydrogenphosphate [cytosol] | several | - | - | -
GLYCtex: Glycerol diffusion extracellular to periplasm | Glycerol [extracellular space] ⇌ Glycerol [periplasm] | several | - | - | -
GLYCtpp: Glycerol Transport via Channel, periplasmatic | Glycerol [cytosol] ⇌ Glycerol [periplasm] | several | - | - | -
GLYGLNtex: Glycyl-L-glutamine diffusion extracellular to periplasm | Glycyl-L-glutamine [extracellular space] ⇌ Glycyl-L-glutamine [periplasm] | several | - | - | -
GLYGLNabcpp: Glycyl-L-glutamine transport via ABC system, periplasmatic | ATP [cytosol] + Glycyl-L-glutamine [periplasm] + Water [cytosol] → ADP [cytosol] + Glycyl-L-glutamine [cytosol] + proton [cytosol] + hydrogenphosphate [cytosol] | several | - | - | -
GLYGLUtex: Glycyl-L-glutamate diffusion extracellular to periplasm | Glycyl-L-glutamate [extracellular space] ⇌ Glycyl-L-glutamate [periplasm] | several | - | - | -
GLYGLUabcpp: Glycyl-L-glutamate transport via ABC system, periplasmatic | ATP [cytosol] + Glycyl-L-glutamate [periplasm] + Water [cytosol] → ADP [cytosol] + Glycyl-L-glutamate [cytosol] + proton [cytosol] + hydrogenphosphate [cytosol] | several | - | - | -
GLYLEUtex: Glycylleucine diffusion extracellular to periplasm | Glycylleucine [extracellular space] ⇌ Glycylleucine [periplasm] | several | - | - | -
GLYLEUPEPT1tcpp: Transport of Glycylleucine by the Apical Pept1 Amino Acid Transporters, periplasmatic | Glycylleucine [periplasm] + proton [periplasm] → Glycylleucine [cytosol] + proton [cytosol] | several | - | - | -
GLYMETtex: Glycyl-L-methionine diffusion extracellular to periplasm | Glycyl-L-methionine [extracellular space] ⇌ Glycyl-L-methionine [periplasm] | several | - | - | -
GLYMETabcpp: Glycyl-L-methionine transport via ABC system, periplasmatic | ATP [cytosol] + Glycyl-L-methionine [periplasm] + Water [cytosol] → ADP [cytosol] + Glycyl-L-methionine [cytosol] + proton [cytosol] + hydrogenphosphate [cytosol] | several | - | - | -
GLYPHEtex: Glycylphenylalanine diffusion extracellular to periplasm | Glycylphenylalanine [extracellular space] ⇌ Glycylphenylalanine [periplasm] | several | - | - | -
GLYPHEabcpp: Glycyl-L-phenylalanine transport via ABC system, periplasmatic | ATP [cytosol] + Glycylphenylalanine [periplasm] + Water [cytosol] → ADP [cytosol] + Glycylphenylalanine [cytosol] + proton [cytosol] + hydrogenphosphate [cytosol] | several | - | - | -
GLYPROtex: Glycylproline diffusion extracellular to periplasm | Glycylproline [extracellular space] ⇌ Glycylproline [periplasm] | several | - | - | -
GLYPROabcpp: Glycyl-L-proline transport via ABC system, periplasmatic | ATP [cytosol] + Glycylproline [periplasm] + Water [cytosol] → ADP [cytosol] + Glycylproline [cytosol] + proton [cytosol] + hydrogenphosphate [cytosol] | several | - | - | -
GLYTYRtex: Glycyl-L-tyrosine diffusion extracellular to periplasm | Glycyl-L-tyrosine [extracellular space] ⇌ Glycyl-L-tyrosine [periplasm] | several | - | - | -
GLYTYRabcpp: Glycyl-L-tyrosine transport via ABC system, periplasmatic | ATP [cytosol] + Glycyl-L-tyrosine [periplasm] + Water [cytosol] → ADP [cytosol] + Glycyl-L-tyrosine [cytosol] + proton [cytosol] + hydrogenphosphate [cytosol] | several | - | - | -
GLYtex: Glycine diffusion extracellular to periplasm | Glycine [extracellular space] ⇌ Glycine [periplasm] | several | - | - | -
GLYt2rpp: Glycine Reversible Transport via Proton Symport, periplasmatic | Glycine [periplasm] + proton [periplasm] ⇌ Glycine [cytosol] + proton [cytosol] | several | - | - | -
GMFL_GLCtex: Gemfibrozil 1-O-Beta-Glucuronide diffusion extracellular to periplasm | Gemfibrozil 1-O-Beta-Glucuronide [extracellular space] ⇌ Gemfibrozil 1-O-Beta-Glucuronide [periplasm] | several | - | - | -
GMFL_GLCt2pp: Glucuronate transport in via proton symport Gemfibrozil 1-O-Beta-Glucuronide, periplasmatic | Gemfibrozil 1-O-Beta-Glucuronide [periplasm] + proton [periplasm] → Gemfibrozil 1-O-Beta-Glucuronide [cytosol] + proton [cytosol] | several | - | - | -
GMFL_MIII_GLCtex: M3 Glucuronide diffusion extracellular to periplasm | M3 Glucuronide [extracellular space] ⇌ M3 Glucuronide [periplasm] | several | - | - | -
GMFL_MIII_GLCt2pp: Glucuronate transport in via proton symport M3 Glucuronide, periplasmatic | M3 Glucuronide [periplasm] + proton [periplasm] → M3 Glucuronide [cytosol] + proton [cytosol] | several | - | - | -
GMFL_MIIItepp: beta-glucuronidase reaction product export Gemfibrozil M3 (Benzoic Acid Metabolite), periplasmatic | Gemfibrozil M3 (Benzoic Acid Metabolite) [cytosol] → Gemfibrozil M3 (Benzoic Acid Metabolite) [periplasm] | several | - | - | -
GMFL_MIIItex: Gemfibrozil M3 (Benzoic Acid Metabolite) diffusion extracellular to periplasm | Gemfibrozil M3 (Benzoic Acid Metabolite) [extracellular space] ⇌ Gemfibrozil M3 (Benzoic Acid Metabolite) [periplasm] | several | - | - | -
GMFL_MII_GLCtex: M2 Glucuronide diffusion extracellular to periplasm | M2 Glucuronide [extracellular space] ⇌ M2 Glucuronide [periplasm] | several | - | - | -
GMFL_MII_GLCt2pp: Glucuronate transport in via proton symport M2 Glucuronide, periplasmatic | M2 Glucuronide [periplasm] + proton [periplasm] → M2 Glucuronide [cytosol] + proton [cytosol] | several | - | - | -
GMFL_MIItepp: beta-glucuronidase reaction product export Gemfibrozil M2 (Benzyl Alcohol Metabolite), periplasmatic | Gemfibrozil M2 (Benzyl Alcohol Metabolite) [cytosol] → Gemfibrozil M2 (Benzyl Alcohol Metabolite) [periplasm] | several | - | - | -
GMFL_MIItex: Gemfibrozil M2 (Benzyl Alcohol Metabolite) diffusion extracellular to periplasm | Gemfibrozil M2 (Benzyl Alcohol Metabolite) [extracellular space] ⇌ Gemfibrozil M2 (Benzyl Alcohol Metabolite) [periplasm] | several | - | - | -
GMFL_MI_GLCtex: M1 Glucuronide diffusion extracellular to periplasm | M1 Glucuronide [extracellular space] ⇌ M1 Glucuronide [periplasm] | several | - | - | -
GMFL_MI_GLCt2pp: Glucuronate transport in via proton symport M1 Glucuronide, periplasmatic | M1 Glucuronide [periplasm] + proton [periplasm] → M1 Glucuronide [cytosol] + proton [cytosol] | several | - | - | -
GMFL_MItepp: beta-glucuronidase reaction product export Gemfibrozil M1 (4-Ring Hydroxylated Metabolite), periplasmatic | Gemfibrozil M1 (4-Ring Hydroxylated Metabolite) [cytosol] → Gemfibrozil M1 (4-Ring Hydroxylated Metabolite) [periplasm] | several | - | - | -
GMFL_MItex: Gemfibrozil M1 (4-Ring Hydroxylated Metabolite) diffusion extracellular to periplasm | Gemfibrozil M1 (4-Ring Hydroxylated Metabolite) [extracellular space] ⇌ Gemfibrozil M1 (4-Ring Hydroxylated Metabolite) [periplasm] | several | - | - | -
GMFLtepp: beta-glucuronidase reaction product export Gemfibrozil, periplasmatic | Gemfibrozil [cytosol] → Gemfibrozil [periplasm] | several | - | - | -
GMFLtex: Gemfibrozil diffusion extracellular to periplasm | Gemfibrozil [extracellular space] ⇌ Gemfibrozil [periplasm] | several | - | - | -
GSNtex: Guanosine diffusion extracellular to periplasm | Guanosine [extracellular space] ⇌ Guanosine [periplasm] | several | - | - | -
GSNt2rpp: Guanosine Transport in via Proton Symport Reversible, periplasmatic | Guanosine [periplasm] + proton [periplasm] ⇌ Guanosine [cytosol] + proton [cytosol] | several | - | - | -
GTACMPtex: glucuronide-thiomethyl-acetaminophen conjugate diffusion extracellular to periplasm | glucuronide-thiomethyl-acetaminophen conjugate [extracellular space] ⇌ glucuronide-thiomethyl-acetaminophen conjugate [periplasm] | several | - | - | -
GTACMPt2pp: Glucuronate transport in via proton symport glucuronide-thiomethyl-acetaminophen conjugate, periplasmatic | glucuronide-thiomethyl-acetaminophen conjugate [periplasm] + proton [periplasm] → glucuronide-thiomethyl-acetaminophen conjugate [cytosol] + proton [cytosol] | several | - | - | -
H2Otex: Water diffusion extracellular to periplasm | Water [extracellular space] ⇌ Water [periplasm] | several | - | - | -
H2Otpp: H2O Transport via Diffusion, periplasmatic | Water [periplasm] ⇌ Water [cytosol] | several | - | - | -
H2tdpp: hydrogen transport, periplasmatic | Hydrogen [cytosol] ⇌ Hydrogen [periplasm] | several | - | - | -
H2tex: Hydrogen diffusion extracellular to periplasm | Hydrogen [extracellular space] ⇌ Hydrogen [periplasm] | several | - | - | -
HDCAtex: Hexadecanoate (n-C16:0) diffusion extracellular to periplasm | Hexadecanoate (n-C16:0) [extracellular space] ⇌ Hexadecanoate (n-C16:0) [periplasm] | several | - | - | -
HDCAt2pp: Hexadecanoate transport via proton symport, periplasmatic | proton [periplasm] + Hexadecanoate (n-C16:0) [periplasm] → proton [cytosol] + Hexadecanoate (n-C16:0) [cytosol] | several | - | - | -
HEXStex: hexanesulfonate diffusion extracellular to periplasm | hexanesulfonate [extracellular space] ⇌ hexanesulfonate [periplasm] | several | - | - | -
HEXSabcpp: hexanesulfonate transport via ABC system, periplasmatic | ATP [cytosol] + Water [cytosol] + hexanesulfonate [periplasm] → ADP [cytosol] + proton [cytosol] + hexanesulfonate [cytosol] + hydrogenphosphate [cytosol] | several | - | - | -
HG2abcpp: Mercury (Hg+2) ABC transporter, periplasmatic | ATP [cytosol] + Water [cytosol] + Hg2+ [cytosol] → ADP [cytosol] + proton [cytosol] + Hg2+ [periplasm] + hydrogenphosphate [cytosol] | several | - | - | -
HG2tex: Hg2+ diffusion extracellular to periplasm | Hg2+ [extracellular space] ⇌ Hg2+ [periplasm] | several | - | - | -
HIS_Ltex: L-histidine diffusion extracellular to periplasm | L-histidine [extracellular space] ⇌ L-histidine [periplasm] | several | - | - | -
HISCAT1pp: Transport of L-Histidine by Y+ Transporter, periplasmatic | L-histidine [cytosol] ⇌ L-histidine [periplasm] | several | - | - | -
HISabcpp: L-histidine transport via ABC system, periplasmatic | ATP [cytosol] + Water [cytosol] + L-histidine [periplasm] → ADP [cytosol] + proton [cytosol] + L-histidine [cytosol] + hydrogenphosphate [cytosol] | several | 3.6.3.21 | - | -
HISt2pp: L histidine transport in via proton symport, periplasmatic | proton [periplasm] + L-histidine [periplasm] → proton [cytosol] + L-histidine [cytosol] | several | - | - | -
HST_37_DIGLCtex: Hesperetin 3,7-Diglucuronide diffusion extracellular to periplasm | Hesperetin 3,7-Diglucuronide [extracellular space] ⇌ Hesperetin 3,7-Diglucuronide [periplasm] | several | - | - | -
HST_37_DIGLCt2pp: Glucuronate transport in via proton symport Hesperetin 3 7-Diglucuronide, periplasmatic | proton [periplasm] + Hesperetin 3,7-Diglucuronide [periplasm] → proton [cytosol] + Hesperetin 3,7-Diglucuronide [cytosol] | several | - | - | -
HST_3GLC_7Stex: Hesperetin 3-O-Glucuronide 7-Sulfate diffusion extracellular to periplasm | Hesperetin 3-O-Glucuronide 7-Sulfate [extracellular space] ⇌ Hesperetin 3-O-Glucuronide 7-Sulfate [periplasm] | several | - | - | -
HST_3GLC_7St2pp: Glucuronate transport in via proton symport Hesperetin 3-O-Glucuronide 7-Sulfate, periplasmatic | proton [periplasm] + Hesperetin 3-O-Glucuronide 7-Sulfate [periplasm] → proton [cytosol] + Hesperetin 3-O-Glucuronide 7-Sulfate [cytosol] | several | - | - | -
HST_3_GLCtex: Hesperetin 3-O-Glucuronide (Aglycone Of Hesperidin) diffusion extracellular to periplasm | Hesperetin 3-O-Glucuronide (Aglycone Of Hesperidin) [extracellular space] ⇌ Hesperetin 3-O-Glucuronide (Aglycone Of Hesperidin) [periplasm] | several | - | - | -
HST_3_GLCt2pp: Glucuronate transport in via proton symport Hesperetin 3-O-Glucuronide (Aglycone Of Hesperidin), periplasmatic | proton [periplasm] + Hesperetin 3-O-Glucuronide (Aglycone Of Hesperidin) [periplasm] → proton [cytosol] + Hesperetin 3-O-Glucuronide (Aglycone Of Hesperidin) [cytosol] | several | - | - | -
HST_3_GLCtepp: beta-glucuronidase reaction product export Hesperetin 3-O-Glucuronide (Aglycone Of Hesperidin), periplasmatic | Hesperetin 3-O-Glucuronide (Aglycone Of Hesperidin) [cytosol] → Hesperetin 3-O-Glucuronide (Aglycone Of Hesperidin) [periplasm] | several | - | - | -
HST_3_Stepp: beta-glucuronidase reaction product export Hesperetin 3-O-Sulfate, periplasmatic | Hesperetin 3-O-Sulfate [cytosol] → Hesperetin 3-O-Sulfate [periplasm] | several | - | - | -
HST_3_Stex: Hesperetin 3-O-Sulfate diffusion extracellular to periplasm | Hesperetin 3-O-Sulfate [extracellular space] ⇌ Hesperetin 3-O-Sulfate [periplasm] | several | - | - | -
HST_7GLC_3Stex: Hesperetin 7-O-Glucuronide 3-Sulfate diffusion extracellular to periplasm | Hesperetin 7-O-Glucuronide 3-Sulfate [extracellular space] ⇌ Hesperetin 7-O-Glucuronide 3-Sulfate [periplasm] | several | - | - | -
HST_7GLC_3St2pp: Glucuronate transport in via proton symport Hesperetin 7-O-Glucuronide 3-Sulfate, periplasmatic | proton [periplasm] + Hesperetin 7-O-Glucuronide 3-Sulfate [periplasm] → proton [cytosol] + Hesperetin 7-O-Glucuronide 3-Sulfate [cytosol] | several | - | - | -
HST_7_GLCtex: Hesperetin 7-O-Glucuronide (Aglycone Of Hesperidin) diffusion extracellular to periplasm | Hesperetin 7-O-Glucuronide (Aglycone Of Hesperidin) [extracellular space] ⇌ Hesperetin 7-O-Glucuronide (Aglycone Of Hesperidin) [periplasm] | several | - | - | -
HST_7_GLCt2pp: Glucuronate transport in via proton symport Hesperetin 7-O-Glucuronide (Aglycone Of Hesperidin), periplasmatic | proton [periplasm] + Hesperetin 7-O-Glucuronide (Aglycone Of Hesperidin) [periplasm] → proton [cytosol] + Hesperetin 7-O-Glucuronide (Aglycone Of Hesperidin) [cytosol] | several | - | - | -
HST_7_GLCtepp: beta-glucuronidase reaction product export Hesperetin 7-O-Glucuronide (Aglycone Of Hesperidin), periplasmatic | Hesperetin 7-O-Glucuronide (Aglycone Of Hesperidin) [cytosol] → Hesperetin 7-O-Glucuronide (Aglycone Of Hesperidin) [periplasm] | several | - | - | -
HST_7_Stepp: beta-glucuronidase reaction product export Hesperetin 7-O-Sulfate, periplasmatic | Hesperetin 7-O-Sulfate [cytosol] → Hesperetin 7-O-Sulfate [periplasm] | several | - | - | -
HST_7_Stex: Hesperetin 7-O-Sulfate diffusion extracellular to periplasm | Hesperetin 7-O-Sulfate [extracellular space] ⇌ Hesperetin 7-O-Sulfate [periplasm] | several | - | - | -
HSTtepp: beta-glucuronidase reaction product export Hesperetin, periplasmatic | Hesperetin [cytosol] → Hesperetin [periplasm] | several | - | - | -
HSTtex: Hesperetin diffusion extracellular to periplasm | Hesperetin [extracellular space] ⇌ Hesperetin [periplasm] | several | - | - | -
HXANtex: Hypoxanthine diffusion extracellular to periplasm | Hypoxanthine [extracellular space] ⇌ Hypoxanthine [periplasm] | several | - | - | -
HYXNtipp: Hypoxanthine transport irreversible, periplasmatic | Hypoxanthine [periplasm] → Hypoxanthine [cytosol] | several | - | - | -
Htex: proton diffusion extracellular to periplasm | proton [extracellular space] ⇌ proton [periplasm] | several | - | - | -
IBUPGLUCtex: ibuprofen acyl glucuronide diffusion extracellular to periplasm | ibuprofen acyl glucuronide [extracellular space] ⇌ ibuprofen acyl glucuronide [periplasm] | several | - | - | -
IBUPGLUCt2pp: Glucuronate transport in via proton symport ibuprofen acyl glucuronide, periplasmatic | proton [periplasm] + ibuprofen acyl glucuronide [periplasm] → proton [cytosol] + ibuprofen acyl glucuronide [cytosol] | several | - | - | -
IBUP_Stepp: beta-glucuronidase reaction product export ibuprofen-S, periplasmatic | ibuprofen-S [cytosol] → ibuprofen-S [periplasm] | several | - | - | -
IBUP_Stex: ibuprofen-S diffusion extracellular to periplasm | ibuprofen-S [extracellular space] ⇌ ibuprofen-S [periplasm] | several | - | - | -
IDON_Ltex: L-Idonate diffusion extracellular to periplasm | L-Idonate [extracellular space] ⇌ L-Idonate [periplasm] | several | - | - | -
IDONt2rpp: L-idonate transport via proton symport, reversible, periplasmatic | proton [periplasm] + L-Idonate [periplasm] ⇌ proton [cytosol] + L-Idonate [cytosol] | several | 3.6.3 | - | -
ILE_Ltex: L-isoleucine diffusion extracellular to periplasm | L-isoleucine [extracellular space] ⇌ L-isoleucine [periplasm] | several | - | - | -
ILEabcpp: L-isoleucine transport via ABC system, periplasmatic | ATP [cytosol] + Water [cytosol] + L-isoleucine [periplasm] → ADP [cytosol] + proton [cytosol] + L-isoleucine [cytosol] + hydrogenphosphate [cytosol] | several | - | - | -
ILEt2rpp: L-isoleucine reversible transport via proton symport, periplasmatic | proton [periplasm] + L-isoleucine [periplasm] ⇌ proton [cytosol] + L-isoleucine [cytosol] | several | - | - | -
IMN_GLCtex: Indomethacin Glucuronide diffusion extracellular to periplasm | Indomethacin Glucuronide [extracellular space] ⇌ Indomethacin Glucuronide [periplasm] | several | - | - | -
IMN_GLCt2pp: Glucuronate transport in via proton symport Indomethacin Glucuronide, periplasmatic | proton [periplasm] + Indomethacin Glucuronide [periplasm] → proton [cytosol] + Indomethacin Glucuronide [cytosol] | several | - | - | -
IMNtepp: beta-glucuronidase reaction product export Indomethacin, periplasmatic | Indomethacin [cytosol] → Indomethacin [periplasm] | several | - | - | -
IMNtex: Indomethacin diffusion extracellular to periplasm | Indomethacin [extracellular space] ⇌ Indomethacin [periplasm] | several | - | - | -
IND3ACtex: indole-3-acetate diffusion extracellular to periplasm | indole-3-acetate [extracellular space] ⇌ indole-3-acetate [periplasm] | several | - | - | -
IND3ACt2rpp: Indole-3-acetate transport in via proton symport reversible, periplasmatic | proton [periplasm] + indole-3-acetate [periplasm] ⇌ proton [cytosol] + indole-3-acetate [cytosol] | several | - | - | -
INDOLEtex: Indole diffusion extracellular to periplasm | Indole [extracellular space] ⇌ Indole [periplasm] | several | - | - | -
INDOLEt2rpp: Indole transport via proton symport, reversible, periplasmatic | proton [periplasm] + Indole [periplasm] ⇌ proton [cytosol] + Indole [cytosol] | several | - | - | -
INStex: Inosine diffusion extracellular to periplasm | Inosine [extracellular space] ⇌ Inosine [periplasm] | several | - | - | -
INSt2pp: Inosine Transport in via Proton Symport, Reversible, periplasmatic | proton [periplasm] + Inosine [periplasm] ⇌ proton [cytosol] + Inosine [cytosol] | several | - | - | -
INV_M1tex: Indanyl Glucuronide M1 diffusion extracellular to periplasm | Indanyl Glucuronide M1 [extracellular space] ⇌ Indanyl Glucuronide M1 [periplasm] | several | - | - | -
INV_M1t2pp: Glucuronate transport in via proton symport Indanyl Glucuronide M1, periplasmatic | proton [periplasm] + Indanyl Glucuronide M1 [periplasm] → proton [cytosol] + Indanyl Glucuronide M1 [cytosol] | several | - | - | -
INVtepp: beta-glucuronidase reaction product export Indinavir, periplasmatic | Indinavir [cytosol] → Indinavir [periplasm] | several | - | - | -
INVtex: Indinavir diffusion extracellular to periplasm | Indinavir [extracellular space] ⇌ Indinavir [periplasm] | several | - | - | -
ISETACtex: Isethionic acid diffusion extracellular to periplasm | Isethionic acid [extracellular space] ⇌ Isethionic acid [periplasm] | several | - | - | -
ISETACabcpp: isethionate transport via ABC system, periplasmatic | ATP [cytosol] + Water [cytosol] + Isethionic acid [periplasm] → ADP [cytosol] + proton [cytosol] + Isethionic acid [cytosol] + hydrogenphosphate [cytosol] | several | - | - | -
ISNZDtex: Isoniazid diffusion extracellular to periplasm | Isoniazid [extracellular space] ⇌ Isoniazid [periplasm] | several | - | - | -
ISNZDppp: Isoniazid permease, periplasmatic | Isoniazid [periplasm] ⇌ Isoniazid [cytosol] | several | - | - | -
ISOSORBIDE_5MN_GLCtex: Isosorbide 5-Mononitrate 2-Beta-D-Glucuronide diffusion extracellular to periplasm | Isosorbide 5-Mononitrate 2-Beta-D-Glucuronide [extracellular space] ⇌ Isosorbide 5-Mononitrate 2-Beta-D-Glucuronide [periplasm] | several | - | - | -
ISOSORBIDE_5MN_GLCt2pp: Glucuronate transport in via proton symport Isosorbide 5-Mononitrate 2-Beta-D-Glucuronide, periplasmatic | proton [periplasm] + Isosorbide 5-Mononitrate 2-Beta-D-Glucuronide [periplasm] → proton [cytosol] + Isosorbide 5-Mononitrate 2-Beta-D-Glucuronide [cytosol] | several | - | - | -
ISOSORBIDE_5MNtepp: beta-glucuronidase reaction product export Isosorbide 5-Mononitrate, periplasmatic | Isosorbide 5-Mononitrate [cytosol] → Isosorbide 5-Mononitrate [periplasm] | several | - | - | -
ISOSORBIDE_5MNtex: Isosorbide 5-Mononitrate  diffusion extracellular to periplasm | Isosorbide 5-Mononitrate [extracellular space] ⇌ Isosorbide 5-Mononitrate [periplasm] | several | - | - | -
KPROFEN_GLCtex: Ketoprofen Glucuronide diffusion extracellular to periplasm | Ketoprofen Glucuronide [extracellular space] ⇌ Ketoprofen Glucuronide [periplasm] | several | - | - | -
KPROFEN_GLCt2pp: Glucuronate transport in via proton symport Ketoprofen Glucuronide, periplasmatic | proton [periplasm] + Ketoprofen Glucuronide [periplasm] → proton [cytosol] + Ketoprofen Glucuronide [cytosol] | several | - | - | -
KPROFENtepp: beta-glucuronidase reaction product export Ketoprofen (2-(3-Benzoylphenyl)Propionic Acid), periplasmatic | Ketoprofen (2-(3-Benzoylphenyl)Propionic Acid) [cytosol] → Ketoprofen (2-(3-Benzoylphenyl)Propionic Acid) [periplasm] | several | - | - | -
KPROFENtex: Ketoprofen (2-(3-Benzoylphenyl)Propionic Acid) diffusion extracellular to periplasm | Ketoprofen (2-(3-Benzoylphenyl)Propionic Acid) [extracellular space] ⇌ Ketoprofen (2-(3-Benzoylphenyl)Propionic Acid) [periplasm] | several | - | - | -
Ktex: potassium diffusion extracellular to periplasm | potassium [extracellular space] ⇌ potassium [periplasm] | several | - | - | -
Kt1rpp: potassium transport via uniport reversible (facilitated diffusion), periplasmatic | potassium [periplasm] ⇌ potassium [cytosol] | several | - | - | -
Kt3pp: potassium proton antiporter irreversible, periplasmatic | proton [periplasm] + potassium [cytosol] → proton [cytosol] + potassium [periplasm] | several | - | - | -
LACTLtex: Lactulose diffusion extracellular to periplasm | Lactulose [extracellular space] ⇌ Lactulose [periplasm] | several | - | - | -
LACTLtpp: Lactulose transport via proton symport, periplasmatic | proton [periplasm] + Lactulose [periplasm] ⇌ proton [cytosol] + Lactulose [cytosol] | several | - | - | -
LAC_Dtex: D-lactate diffusion extracellular to periplasm | D-lactate [extracellular space] ⇌ D-lactate [periplasm] | several | - | - | -
D_LACt2pp: D-Lactate Transport via Proton Symport, periplasmatic | proton [periplasm] + D-lactate [periplasm] ⇌ proton [cytosol] + D-lactate [cytosol] | several | - | - | -
LAC_Ltex: L-lactate diffusion extracellular to periplasm | L-lactate [extracellular space] ⇌ L-lactate [periplasm] | several | - | - | -
L_LACt2rpp: L-Lactate Reversible Transport via Proton Symport, periplasmatic | proton [periplasm] + L-lactate [periplasm] ⇌ proton [cytosol] + L-lactate [cytosol] | several | - | - | -
LCTStex: Lactose diffusion extracellular to periplasm | Lactose [extracellular space] ⇌ Lactose [periplasm] | several | - | - | -
LCTSabcpp: lactose transport via ABC system (import), periplasmatic | ATP [cytosol] + Water [cytosol] + Lactose [periplasm] → ADP [cytosol] + proton [cytosol] + Lactose [cytosol] + hydrogenphosphate [cytosol] | several | - | - | -
LCTStpp: Lactose transport via proton symport, periplasmatic | proton [periplasm] + Lactose [periplasm] ⇌ proton [cytosol] + Lactose [cytosol] | several | - | - | -
LCYSTtex: L-cysteate(1-) diffusion extracellular to periplasm | L-cysteate(1-) [extracellular space] ⇌ L-cysteate(1-) [periplasm] | several | - | - | -
LCYSTabcpp: L-cysteate transport via ABC system, periplasmatic | L-cysteate(1-) [periplasm] + ATP [cytosol] + Water [cytosol] → L-cysteate(1-) [cytosol] + ADP [cytosol] + proton [cytosol] + hydrogenphosphate [cytosol] | several | - | - | -
LEU_Ltex: L-leucine diffusion extracellular to periplasm | L-leucine [extracellular space] ⇌ L-leucine [periplasm] | several | - | - | -
LEUabcpp: L-leucine transport via ABC system, periplasmatic | ATP [cytosol] + Water [cytosol] + L-leucine [periplasm] → ADP [cytosol] + proton [cytosol] + L-leucine [cytosol] + hydrogenphosphate [cytosol] | several | - | - | -
LEUt2rpp: L-leucine reversible transport via proton symport, periplasmatic | proton [periplasm] + L-leucine [periplasm] ⇌ proton [cytosol] + L-leucine [cytosol] | several | - | - | -
LST4EXPtepp: beta-glucuronidase reaction product export Losartan-E3174/ losartan-M6, periplasmatic | Losartan-E3174/ losartan-M6 [cytosol] → Losartan-E3174/ losartan-M6 [periplasm] | several | - | - | -
LST4EXPtex: Losartan-E3174/ losartan-M6 diffusion extracellular to periplasm | Losartan-E3174/ losartan-M6 [extracellular space] ⇌ Losartan-E3174/ losartan-M6 [periplasm] | several | - | - | -
LSTN1GLUCtex: Losartan-N1-glucuronide diffusion extracellular to periplasm | Losartan-N1-glucuronide [extracellular space] ⇌ Losartan-N1-glucuronide [periplasm] | several | - | - | -
LSTN1GLUCt2pp: Glucuronate transport in via proton symport Losartan-N1-glucuronide, periplasmatic | proton [periplasm] + Losartan-N1-glucuronide [periplasm] → proton [cytosol] + Losartan-N1-glucuronide [cytosol] | several | - | - | -
LSTNM4tex: Losartan-M4 (glucuronide derivative) diffusion extracellular to periplasm | Losartan-M4 (glucuronide derivative) [extracellular space] ⇌ Losartan-M4 (glucuronide derivative) [periplasm] | several | - | - | -
LSTNM4t2pp: Glucuronate transport in via proton symport Losartan-M4 (glucuronide derivative), periplasmatic | proton [periplasm] + Losartan-M4 (glucuronide derivative) [periplasm] → proton [cytosol] + Losartan-M4 (glucuronide derivative) [cytosol] | several | - | - | -
LSTNM7tex: Losartan-N2-glucuronide / Losartan-M7 diffusion extracellular to periplasm | Losartan-N2-glucuronide / Losartan-M7 [extracellular space] ⇌ Losartan-N2-glucuronide / Losartan-M7 [periplasm] | several | - | - | -
LSTNM7t2pp: Glucuronate transport in via proton symport Losartan-N2-glucuronide / Losartan-M7, periplasmatic | proton [periplasm] + Losartan-N2-glucuronide / Losartan-M7 [periplasm] → proton [cytosol] + Losartan-N2-glucuronide / Losartan-M7 [cytosol] | several | - | - | -
LSTNtepp: beta-glucuronidase reaction product export Losartan, periplasmatic | Losartan [cytosol] → Losartan [periplasm] | several | - | - | -
LSTNtex: Losartan diffusion extracellular to periplasm | Losartan [extracellular space] ⇌ Losartan [periplasm] | several | - | - | -
M01989tex: Glycodeoxycholic Acid diffusion extracellular to periplasm | Glycodeoxycholic Acid [extracellular space] ⇌ Glycodeoxycholic Acid [periplasm] | several | - | - | -
MALTHXtex: Maltohexaose diffusion extracellular to periplasm | Maltohexaose [extracellular space] ⇌ Maltohexaose [periplasm] | several | - | - | -
MALTHXabcpp: maltohexaose transport via ABC system, periplasmatic | ATP [cytosol] + Water [cytosol] + Maltohexaose [periplasm] → ADP [cytosol] + proton [cytosol] + Maltohexaose [cytosol] + hydrogenphosphate [cytosol] | several | - | - | -
MALTTRtex: maltotriose diffusion extracellular to periplasm | maltotriose [extracellular space] ⇌ maltotriose [periplasm] | several | - | - | -
MALTTRabcpp: Maltotriose transport via ABC system, periplasmatic | ATP [cytosol] + Water [cytosol] + maltotriose [periplasm] → ADP [cytosol] + proton [cytosol] + maltotriose [cytosol] + hydrogenphosphate [cytosol] | several | 3.6.3 | - | -
MALTtex: Maltose diffusion extracellular to periplasm | Maltose [extracellular space] ⇌ Maltose [periplasm] | several | - | - | -
MALTabcpp: maltose transport via ABC system, periplasmatic | ATP [cytosol] + Water [cytosol] + Maltose [periplasm] → ADP [cytosol] + proton [cytosol] + Maltose [cytosol] + hydrogenphosphate [cytosol] | several | 3.6.3.19 | - | -
MALTptspp: maltose transport via PEP:Pyr PTS, periplasmatic | Maltose [periplasm] + Phosphoenolpyruvate [cytosol] → Maltose 6-phosphate [cytosol] + Pyruvate [cytosol] | several | - | - | -
MAL_Ltex: (S)-malate(2-) diffusion extracellular to periplasm | L-malate [extracellular space] ⇌ L-malate [periplasm] | several | - | - | -
MALt2_2pp: Malate transport via proton symport (2 H), periplasmatic | 2 proton [periplasm] + L-malate [periplasm] → 2 proton [cytosol] + L-malate [cytosol] | several | - | - | -
MALt2rpp: L-malate reversible transport via proton symport, periplasmatic | proton [periplasm] + L-malate [periplasm] ⇌ proton [cytosol] + L-malate [cytosol] | several | - | - | -
MAN6Ptex: D-Mannose 6-phosphate diffusion extracellular to periplasm | D-Mannose 6-phosphate [extracellular space] ⇌ D-Mannose 6-phosphate [periplasm] | several | - | - | -
MAN6Pt6_2pp: Mannose-6-phosphate transport via phosphate antiport, periplasmatic | D-Mannose 6-phosphate [periplasm] + 2 hydrogenphosphate [cytosol] → D-Mannose 6-phosphate [cytosol] + 2 hydrogenphosphate [periplasm] | several | - | - | -
MANTRtex: mannotriose (beta-1,4) diffusion extracellular to periplasm | mannotriose (beta-1,4) [extracellular space] ⇌ mannotriose (beta-1,4) [periplasm] | several | - | - | -
MANTRabcpp: mannotriose transport via ABC transporter, periplasmatic | ATP [cytosol] + Water [cytosol] + mannotriose (beta-1,4) [periplasm] → ADP [cytosol] + proton [cytosol] + mannotriose (beta-1,4) [cytosol] + hydrogenphosphate [cytosol] | several | - | - | -
MANtex: D-Mannose diffusion extracellular to periplasm | D-Mannose [extracellular space] ⇌ D-Mannose [periplasm] | several | - | - | -
MANabcpp: mannose transport via ABC transporter, periplasmatic | ATP [cytosol] + Water [cytosol] + D-Mannose [periplasm] → ADP [cytosol] + proton [cytosol] + D-Mannose [cytosol] + hydrogenphosphate [cytosol] | several | - | - | -
MANptspp: D-mannose transport via PEP:Pyr PTS, periplasmatic | D-Mannose [periplasm] + Phosphoenolpyruvate [cytosol] → D-Mannose 6-phosphate [cytosol] + Pyruvate [cytosol] | several | - | - | -
MDZGLCtex: Midazolam-Glucuronide diffusion extracellular to periplasm | Midazolam-Glucuronide [extracellular space] ⇌ Midazolam-Glucuronide [periplasm] | several | - | - | -
MDZGLCt2pp: Glucuronate transport in via proton symport Midazolam-glucuronide, periplasmatic | proton [periplasm] + Midazolam-Glucuronide [periplasm] → proton [cytosol] + Midazolam-Glucuronide [cytosol] | several | - | - | -
MDZ_GLCtex: Midazolam Glucuronide diffusion extracellular to periplasm | Midazolam Glucuronide [extracellular space] ⇌ Midazolam Glucuronide [periplasm] | several | - | - | -
MDZ_GLCt2pp: Glucuronate transport in via proton symport Midazolam Glucuronide, periplasmatic | proton [periplasm] + Midazolam Glucuronide [periplasm] → proton [cytosol] + Midazolam Glucuronide [cytosol] | several | - | - | -
MDZtepp: beta-glucuronidase reaction product export Midazolam, periplasmatic | Midazolam [cytosol] → Midazolam [periplasm] | several | - | - | -
MDZtex: Midazolam diffusion extracellular to periplasm | Midazolam [extracellular space] ⇌ Midazolam [periplasm] | several | - | - | -
MEOHtex: methanol diffusion extracellular to periplasm | methanol [extracellular space] ⇌ methanol [periplasm] | several | - | - | -
MEOHt2pp: Methanol Diffusion, periplasmatic | methanol [periplasm] ⇌ methanol [cytosol] | several | - | - | -
METALAtex: L-methionyl-L-alanine diffusion extracellular to periplasm | L-methionyl-L-alanine [extracellular space] ⇌ L-methionyl-L-alanine [periplasm] | several | - | - | -
METALAabcpp: L-methionyl-L-alanine transport via ABC system, periplasmatic | ATP [cytosol] + Water [cytosol] + L-methionyl-L-alanine [periplasm] → ADP [cytosol] + proton [cytosol] + L-methionyl-L-alanine [cytosol] + hydrogenphosphate [cytosol] | several | - | - | -
METSOX_R_Ltex: L-methionine-R-sulfoxide diffusion extracellular to periplasm | L-methionine-R-sulfoxide [extracellular space] ⇌ L-methionine-R-sulfoxide [periplasm] | several | - | - | -
METSOX2abcpp: L-methionine R-oxide transport via ABC system, periplasmatic | ATP [cytosol] + Water [cytosol] + L-methionine-R-sulfoxide [periplasm] → ADP [cytosol] + proton [cytosol] + L-methionine-R-sulfoxide [cytosol] + hydrogenphosphate [cytosol] | several | - | - | -
METSOX_S_Ltex: L-Methionine Sulfoxide diffusion extracellular to periplasm | L-Methionine Sulfoxide [extracellular space] ⇌ L-Methionine Sulfoxide [periplasm] | several | - | - | -
METSOX1abcpp: L-methionine S-oxide transport via ABC system, periplasmatic | ATP [cytosol] + Water [cytosol] + L-Methionine Sulfoxide [periplasm] → ADP [cytosol] + proton [cytosol] + L-Methionine Sulfoxide [cytosol] + hydrogenphosphate [cytosol] | several | - | - | -
MET_Dtex: D-Methionine diffusion extracellular to periplasm | D-Methionine [extracellular space] ⇌ D-Methionine [periplasm] | several | - | - | -
METDabcpp: D-methionine transport via ABC system, periplasmatic | ATP [cytosol] + Water [cytosol] + D-Methionine [periplasm] → ADP [cytosol] + proton [cytosol] + D-Methionine [cytosol] + hydrogenphosphate [cytosol] | several | - | - | -
MET_Ltex: L-methionine diffusion extracellular to periplasm | L-methionine [extracellular space] ⇌ L-methionine [periplasm] | several | - | - | -
MG2tex: magnesium diffusion extracellular to periplasm | magnesium [extracellular space] ⇌ magnesium [periplasm] | several | - | - | -
MG2abcpp: magnesium transport via ABC system, periplasmatic | ATP [cytosol] + Water [cytosol] + magnesium [periplasm] → ADP [cytosol] + proton [cytosol] + magnesium [cytosol] + hydrogenphosphate [cytosol] | several | - | - | -
MGt5pp: magnesium transport in/out via permease (no H+), periplasmatic | magnesium [cytosol] ⇌ magnesium [periplasm] | several | - | - | -
MISO_GLCtex: Misonidazole Glucuronide diffusion extracellular to periplasm | Misonidazole Glucuronide [extracellular space] ⇌ Misonidazole Glucuronide [periplasm] | several | - | - | -
MISO_GLCt2pp: Glucuronate transport in via proton symport Misonidazole Glucuronide, periplasmatic | proton [periplasm] + Misonidazole Glucuronide [periplasm] → proton [cytosol] + Misonidazole Glucuronide [cytosol] | several | - | - | -
MISOtepp: beta-glucuronidase reaction product export Misonidazole, periplasmatic | Misonidazole [cytosol] → Misonidazole [periplasm] | several | - | - | -
MISOtex: Misonidazole diffusion extracellular to periplasm | Misonidazole [extracellular space] ⇌ Misonidazole [periplasm] | several | - | - | -
MK8tpp: Menaquinone Secretion/ Uptake (Menaquinone 8), periplasmatic | Menaquinone 8 [cytosol] ⇌ Menaquinone 8 [periplasm] | several | - | - | -
MQN8tex: Menaquinone 8 diffusion extracellular to periplasm | Menaquinone 8 [extracellular space] ⇌ Menaquinone 8 [periplasm] | several | - | - | -
MN2tex: Mn2+ diffusion extracellular to periplasm | Mn2+ [extracellular space] ⇌ Mn2+ [periplasm] | several | - | - | -
MNt2pp: manganese transport in via proton symport, periplasmatic | proton [periplasm] + Mn2+ [periplasm] → proton [cytosol] + Mn2+ [cytosol] | several | - | - | -
MNLtex: D-Mannitol diffusion extracellular to periplasm | D-Mannitol [extracellular space] ⇌ D-Mannitol [periplasm] | several | - | - | -
MNLptspp: mannitol transport via PEP:Pyr PTS, periplasmatic | D-Mannitol [periplasm] + Phosphoenolpyruvate [cytosol] → D-Mannitol 1-phosphate [cytosol] + Pyruvate [cytosol] | several | - | - | -